Starch and sucrose metabolism in Bifidobacterium vansinderenii
Subsystem of 1984871.0 (lanl/friendlyNets), a genome-scale metabolic model of Bifidobacterium vansinderenii. It holds 9 reactions and 13 genes.
The model file names no subsystems; reactions are grouped by the subsystem or pathway that their identifiers have in BiGG, VMH, KEGG or MetaCyc, so a group may be only a fragment of its pathway.

1. ATP:alpha-D-glucose-1-phosphate adenylyltransferase (rxn00695_c0), EC 2.7.7.27
   ATP + Glucose-1-phosphate => ADPglucose + PPi  (cytosol)
   Genes: WP_093959338.1

2. Maltodextrin glucosidase (maltotriose) (rxn05746_c0), EC 2.4.1.8, 3.2.1.20
   H2O + Amylotriose <=> D-Glucose + Maltose  (cytosol)
   Genes: WP_233133611.1 or WP_233133612.1

3. Amylomaltase (maltotetraose) (rxn08127_c0), EC 2.4.1.25, 2.4.1.8, 3.2.1.20
   Maltose + Maltotetraose <=> D-Glucose + Maltopentaose  (cytosol)
   Genes: WP_093959629.1

4. Maltose:phosphate 1-beta-D-glucosyltransferase (rxn01132_c0), EC 2.4.1.8
   Phosphate + Maltose <=> beta-D-Glucose 1-phosphate + D-Glucose  (cytosol)
   Genes: WP_093961177.1

5. Amylomaltase (maltopentaose) (rxn08128_c0), EC 2.4.1.25, 2.4.1.8, 3.2.1.20
   Maltose + Maltopentaose <=> Maltohexaose + D-Glucose  (cytosol)
   Genes: WP_093959629.1

6. Amylomaltase (maltotriose) (rxn08126_c0), EC 2.4.1.25, 2.4.1.8, 3.2.1.20
   Maltose + Amylotriose <=> D-Glucose + Maltotetraose  (cytosol)
   Genes: WP_093959629.1

7. maltose glucohydrolase (rxn00022_c0), EC 3.2.1.20
   H2O + Maltose => 2 D-Glucose  (cytosol)
   Genes: WP_093960394.1 or WP_093959838.1 or WP_093960784.1 or WP_093960771.1 or WP_233133611.1 or WP_233133612.1

8. Maltose alpha-D-glucosylmutase (rxn01134_c0), EC 5.4.99.16
   Maltose <=> TRHL  (cytosol)
   Genes: WP_093961195.1

9. cellobiose glucohydrolase (rxn00222_c0), EC 3.2.1.21, 3.2.1.74
   CELB + H2O => 2 D-Glucose  (cytosol)
   Genes: WP_093961124.1 or WP_093959752.1 or WP_093960928.1

Genes: WP_093960394.1, WP_093959838.1, WP_093960784.1, WP_093960771.1, WP_233133611.1, WP_233133612.1, WP_093959629.1, WP_093961195.1, WP_093959338.1, WP_093961177.1, WP_093961124.1, WP_093959752.1, WP_093960928.1